THF biosynthesis in an organism or community that the file does not name
Subsystem of Model Exported from COBRA Toolbox (emilpaulitz/PCM), a genome-scale metabolic model of an organism or community that the file does not name. It holds 14 reactions and 8 genes.

1. Folylpolyglutamate synthase, second glutamate (R00942), EC 6.3.2.17
   Adenosine 5-triphosphate + Glutamate + 2 H+, proton + 5,6,7,8-Tetrahydrofolate + 0.44804 prot_standard -> Adenosine 5-diphosphate + Orthophosphate + THF-L-glutamate; Tetrahydropteroyldiglutamate;  (chloroplast)
   KEGG R00942; MetaNetX MNXR143412

2. Folylpolyglutamate synthase, second glutamate (reversible) (R00942_REV), EC 6.3.2.17
   Adenosine 5-diphosphate + Orthophosphate + THF-L-glutamate; Tetrahydropteroyldiglutamate; + 0.44804 prot_standard -> Adenosine 5-triphosphate + Glutamate + 2 H+, proton + 5,6,7,8-Tetrahydrofolate  (chloroplast)
   KEGG R00942; MetaNetX MNXR143412

3. Folylpolyglutamate synthase, third glutamate (R04241), EC 6.3.2.17
   Adenosine 5-triphosphate + Glutamate + THF-L-glutamate; Tetrahydropteroyldiglutamate; + 0.44804 prot_standard -> Adenosine 5-diphosphate + Orthophosphate + Tetrahydropteroyltri-L-glutamate  (chloroplast)
   KEGG R04241

4. Folylpolyglutamate synthase, third glutamate (reversible) (R04241_REV), EC 6.3.2.17
   Adenosine 5-diphosphate + Orthophosphate + Tetrahydropteroyltri-L-glutamate + 0.44804 prot_standard -> Adenosine 5-triphosphate + Glutamate + THF-L-glutamate; Tetrahydropteroyldiglutamate;  (chloroplast)
   KEGG R04241

5. chorismate:L-glutamine aminotransferase; 2.6.1.85 (R01716)
   Glutamine + H+, proton + Chorismate + 10.8789 prot_G00455 -> Glutamate + 4-Amino-4-deoxychorismate  (chloroplast)
   Genes: ATBur_0_2G27980
   Rhea 11672, 11673; KEGG R01716; MetaNetX MNXR95440

6. 4-amino-4-deoxychorismate pyruvate-lyase; 4.1.3.38 (R05553_EXP_1)
   4-Amino-4-deoxychorismate + 0.418004 prot_A0A1I9LMN9 + 0.37165 prot_G00615 + 0.192405 prot_Q9FJM5 + 0.167423 prot_Q9FXK1 -> Pyruvate + H+, proton + 4-Aminobenzoate; p-ABA  (chloroplast)
   Genes: ATBur_0_2G28700 and At1g24807 and At3g55870 and At5g57890
   Rhea 16201, 16202; KEGG R05553; MetaNetX MNXR95436

7. p-ABA transporter, precursor for THF production (Tr_pABA)
   4-Aminobenzoate; p-ABA [chloroplast] -> 4-Aminobenzoate; p-ABA [cytosol] + THF biosynthesis ex-/import constraint [chloroplast]
   Note: 10.1111/j.1399-3054.2006.00587.x

8. Tr_THF
   5,6,7,8-Tetrahydrofolate [cytosol] + THF biosynthesis ex-/import constraint [chloroplast] -> 5,6,7,8-Tetrahydrofolate [chloroplast]
   Note: 10.1111/j.1399-3054.2006.00587.x

9. Tr_THF (reversible) (Tr_THF_REV)
   5,6,7,8-Tetrahydrofolate [chloroplast] -> 5,6,7,8-Tetrahydrofolate [cytosol] + THF biosynthesis ex-/import constraint [chloroplast]
   Note: 10.1111/j.1399-3054.2006.00587.x

10. 4-amino-4-deoxychorismate pyruvate-lyase; 4.1.3.38 (R05553_EXP_2)
   4-Amino-4-deoxychorismate + 0.371629 prot_A0A1I9LMN9 + 0.330417 prot_G00615 + 0.139302 prot_Q9FE37 + 0.171059 prot_Q9FJM5 -> Pyruvate + H+, proton + 4-Aminobenzoate; p-ABA  (chloroplast)
   Genes: ATBur_0_2G28700 and At1g24909 and At3g55870 and At5g57890
   Rhea 16201, 16202; KEGG R05553; MetaNetX MNXR95436

11. 4-amino-4-deoxychorismate pyruvate-lyase; 4.1.3.38 (R05553_EXP_3)
   4-Amino-4-deoxychorismate + 1.26601 prot_A0A1I9LMN9 + 1.12562 prot_G00615 + 0.58541 prot_Q42565 + 0.582739 prot_Q9FJM5 -> Pyruvate + H+, proton + 4-Aminobenzoate; p-ABA  (chloroplast)
   Genes: ATBur_0_2G28700 and At1g25220 and At3g55870 and At5g57890
   Rhea 16201, 16202; KEGG R05553; MetaNetX MNXR95436

12. 4-amino-4-deoxychorismate pyruvate-lyase; 4.1.3.38 (R05553_EXP_4)
   4-Amino-4-deoxychorismate + 0.37165 prot_G00615 + 0.42079 prot_P32068 + 0.192405 prot_Q9FJM5 + 0.167423 prot_Q9FXK1 -> Pyruvate + H+, proton + 4-Aminobenzoate; p-ABA  (chloroplast)
   Genes: ATBur_0_2G28700 and At1g24807 and At5g05730 and At5g57890
   Rhea 16201, 16202; KEGG R05553; MetaNetX MNXR95436

13. 4-amino-4-deoxychorismate pyruvate-lyase; 4.1.3.38 (R05553_EXP_5)
   4-Amino-4-deoxychorismate + 0.330417 prot_G00615 + 0.374106 prot_P32068 + 0.139302 prot_Q9FE37 + 0.171059 prot_Q9FJM5 -> Pyruvate + H+, proton + 4-Aminobenzoate; p-ABA  (chloroplast)
   Genes: ATBur_0_2G28700 and At1g24909 and At5g05730 and At5g57890
   Rhea 16201, 16202; KEGG R05553; MetaNetX MNXR95436

14. 4-amino-4-deoxychorismate pyruvate-lyase; 4.1.3.38 (R05553_EXP_6)
   4-Amino-4-deoxychorismate + 1.12562 prot_G00615 + 1.27445 prot_P32068 + 0.58541 prot_Q42565 + 0.582739 prot_Q9FJM5 -> Pyruvate + H+, proton + 4-Aminobenzoate; p-ABA  (chloroplast)
   Genes: ATBur_0_2G28700 and At1g25220 and At5g05730 and At5g57890
   Rhea 16201, 16202; KEGG R05553; MetaNetX MNXR95436

Genes: ATBur_0_2G27980, ATBur_0_2G28700, At1g24807, At3g55870, At5g57890, At1g24909, At1g25220, At5g05730